Membrane Lipid Metabolism in an organism or community that the file does not name
Subsystem of B3R18 (sirno/niche_expansion_data), a genome-scale metabolic model of an organism or community that the file does not name. It holds 50 reactions and 31 genes.
The model file names no subsystems; reactions are grouped by the subsystem or pathway that their identifiers have in BiGG, VMH, KEGG or MetaCyc, so a group may be only a fragment of its pathway.

reaction | equation | compartment | EC | gene rule | PMID
ACACT5r: Acetyl-CoA C-acyltransferase (decanoyl-CoA) (r) | 3-Oxododecanoyl-CoA + CoA → Acetyl-CoA + Decanoyl-CoA (n-C10:0CoA) | cytosol | 2.3.1.9 | SEED_fig_6666666_289155_peg_2733 | -
ACACT1r: Acetyl-CoA C-acetyltransferase | 2 Acetyl-CoA ⇌ Acetoacetyl-CoA + CoA | cytosol | 2.3.1.9 | SEED_fig_6666666_289155_peg_2733 or SEED_fig_6666666_289155_peg_3589 | -
HACD1: 3-hydroxyacyl-CoA dehydrogenase (acetoacetyl-CoA) | Acetoacetyl-CoA + H+ + NADH ⇌ (S)-3-Hydroxybutanoyl-CoA + NAD+ | cytosol | 1.1.1.35 | SEED_fig_6666666_289155_peg_2597 | -
ECOAH1: 3-hydroxyacyl-CoA dehydratase (3-hydroxybutanoyl-CoA) | (S)-3-Hydroxybutanoyl-CoA ⇌ Crotonoyl-CoA + H2O | cytosol | 4.2.1.55 | SEED_fig_6666666_289155_peg_1848 or SEED_fig_6666666_289155_peg_785 | -
ACOAD1f: Acyl-CoA dehydrogenase (butanoyl-CoA) | Butanoyl-CoA + FAD ⇌ Crotonoyl-CoA + FADH2 | cytosol | 1.3.99.3 | SEED_fig_6666666_289155_peg_3067 or SEED_fig_6666666_289155_peg_3550 | -
ACACT2r: Acetyl-CoA C-acyltransferase (butanoyl-CoA) (r) | Acetyl-CoA + Butanoyl-CoA ⇌ 3-Oxohexanoyl-CoA + CoA | cytosol | 2.3.1.9 | SEED_fig_6666666_289155_peg_2733 | -
HACD2: 3-hydroxyacyl-CoA dehydrogenase (3-oxohexanoyl-CoA) | 3-Oxohexanoyl-CoA + H+ + NADH ⇌ (S)-3-Hydroxyhexanoyl-CoA + NAD+ | cytosol | 1.1.1.35 | SEED_fig_6666666_289155_peg_2597 or SEED_fig_6666666_289155_peg_2731 | -
ECOAH2: 3-hydroxyacyl-CoA dehydratase (3-hydroxyhexanoyl-CoA) | (S)-3-Hydroxyhexanoyl-CoA ⇌ H2O + Trans-Hex-2-enoyl-CoA | cytosol | 4.2.1.74 | SEED_fig_6666666_289155_peg_1848 or SEED_fig_6666666_289155_peg_785 | -
ACOAD2f: Acyl-CoA dehydrogenase (hexanoyl-CoA) | FAD + Hexanoyl-CoA (n-C6:0CoA) ⇌ FADH2 + Trans-Hex-2-enoyl-CoA | cytosol | 1.3.99.3 | SEED_fig_6666666_289155_peg_3067 or SEED_fig_6666666_289155_peg_3550 | -
ACACT3r: Acetyl-CoA C-acyltransferase (hexanoyl-CoA) (r) | Acetyl-CoA + Hexanoyl-CoA (n-C6:0CoA) ⇌ 3-Oxooctanoyl-CoA + CoA | cytosol | 2.3.1.9 | SEED_fig_6666666_289155_peg_2733 | -
HACD3: 3-hydroxyacyl-CoA dehydrogenase (3-oxooctanoyl-CoA) | 3-Oxooctanoyl-CoA + H+ + NADH ⇌ (S)-3-Hydroxyoctanoyl-CoA + NAD+ | cytosol | 1.1.1.35 | SEED_fig_6666666_289155_peg_2597 or SEED_fig_6666666_289155_peg_2731 | -
ECOAH3: 3-hydroxyacyl-CoA dehydratase (3-hydroxyoctanoyl-CoA) | (S)-3-Hydroxyoctanoyl-CoA ⇌ H2O + Trans-Oct-2-enoyl-CoA | cytosol | 4.2.1.74 | SEED_fig_6666666_289155_peg_1848 or SEED_fig_6666666_289155_peg_785 | -
ACOAD3f: Acyl-CoA dehydrogenase (octanoyl-CoA) | FAD + Octanoyl-CoA (n-C8:0CoA) ⇌ FADH2 + Trans-Oct-2-enoyl-CoA | cytosol | 1.3.99.3 | SEED_fig_6666666_289155_peg_3550 | -
ACACT4r: Acetyl-CoA C-acyltransferase (octanoyl-CoA) (r) | Acetyl-CoA + Octanoyl-CoA (n-C8:0CoA) ⇌ 3-Oxodecanoyl-CoA + CoA | cytosol | 2.3.1.9 | SEED_fig_6666666_289155_peg_2733 | -
HACD4: 3-hydroxyacyl-CoA dehydrogenase (3-oxodecanoyl-CoA) | 3-Oxodecanoyl-CoA + H+ + NADH ⇌ (S)-3-Hydroxydecanoyl-CoA + NAD+ | cytosol | 1.1.1.35 | SEED_fig_6666666_289155_peg_2597 or SEED_fig_6666666_289155_peg_2731 | -
ECOAH4: 3-hydroxyacyl-CoA dehydratase (3-hydroxydecanoyl-CoA) | (S)-3-Hydroxydecanoyl-CoA ⇌ Trans-Dec-2-enoyl-CoA + H2O | cytosol | 4.2.1.74 | SEED_fig_6666666_289155_peg_1848 or SEED_fig_6666666_289155_peg_785 | -
ACOAD4f: Acyl-CoA dehydrogenase (decanoyl-CoA) | Decanoyl-CoA (n-C10:0CoA) + FAD ⇌ Trans-Dec-2-enoyl-CoA + FADH2 | cytosol | 1.3.99.3 | SEED_fig_6666666_289155_peg_3550 | -
ACACT6r: Acetyl-CoA C-acyltransferase (dodecanoyl-CoA) (r) | Acetyl-CoA + Dodecanoyl-CoA (n-C12:0CoA) ⇌ 3-Oxotetradecanoyl-CoA + CoA | cytosol | 2.3.1.9 | SEED_fig_6666666_289155_peg_2733 | -
HACD6: 3-hydroxyacyl-CoA dehydrogenase (3-oxotetradecanoyl-CoA) | 3-Oxotetradecanoyl-CoA + H+ + NADH ⇌ (S)-3-Hydroxytetradecanoyl-CoA + NAD+ | cytosol | 1.1.1.35 | SEED_fig_6666666_289155_peg_2597 or SEED_fig_6666666_289155_peg_2731 | -
ECOAH6: 3-hydroxyacyl-CoA dehydratase (3-hydroxytetradecanoyl-CoA) | (S)-3-Hydroxytetradecanoyl-CoA ⇌ H2O + Trans-Tetradec-2-enoyl-CoA | cytosol | 4.2.1.74 | SEED_fig_6666666_289155_peg_1848 or SEED_fig_6666666_289155_peg_785 | -
ACOAD6f: Acyl-CoA dehydrogenase (tetradecanoyl-CoA) | FAD + Tetradecanoyl-CoA (n-C14:0CoA) ⇌ FADH2 + Trans-Tetradec-2-enoyl-CoA | cytosol | 1.3.99.3 | SEED_fig_6666666_289155_peg_3550 | -
CTECOAI6: 3-cis-2-trans-enoyl-CoA isomerase | Tetradecenoyl-CoA (n-C14:1CoA) ⇌ Trans-Tetradec-2-enoyl-CoA | cytosol | 5.3.3.8 | SEED_fig_6666666_289155_peg_1848 or SEED_fig_6666666_289155_peg_785 | -
ACACT7r: Acetyl-CoA C-acyltransferase (tetradecanoyl-CoA) (r) | Acetyl-CoA + Tetradecanoyl-CoA (n-C14:0CoA) ⇌ 3-Oxohexadecanoyl-CoA + CoA | cytosol | 2.3.1.9 | SEED_fig_6666666_289155_peg_2733 | -
HACD7: 3-hydroxyacyl-CoA dehydrogenase (3-oxohexadecanoyl-CoA) | 3-Oxohexadecanoyl-CoA + H+ + NADH ⇌ (S)-3-Hydroxyhexadecanoyl-CoA + NAD+ | cytosol | 1.1.1.35 | SEED_fig_6666666_289155_peg_2597 or SEED_fig_6666666_289155_peg_2731 | -
ECOAH7: 3-hydroxyacyl-CoA dehydratase (3-hydroxyhexadecanoyl-CoA) | (S)-3-Hydroxyhexadecanoyl-CoA ⇌ H2O + Trans-Hexadec-2-enoyl-CoA | cytosol | 4.2.1.74 | SEED_fig_6666666_289155_peg_1848 or SEED_fig_6666666_289155_peg_785 | -
ACOAD7f: Acyl-CoA dehydrogenase (hexadecanoyl-CoA) | FAD + Palmitoyl-CoA (n-C16:0CoA) ⇌ FADH2 + Trans-Hexadec-2-enoyl-CoA | cytosol | 1.3.99.3 | SEED_fig_6666666_289155_peg_3550 | -
CTECOAI7: 3-cis-2-trans-enoyl-CoA isomerase | Hexadecenoyl-CoA (n-C16:1CoA) ⇌ Trans-Hexadec-2-enoyl-CoA | cytosol | 5.3.3.8 | SEED_fig_6666666_289155_peg_1848 or SEED_fig_6666666_289155_peg_785 | -
ACACT8r: Acetyl-CoA acyltransferase (hexadecanoyl-CoA), (r) | 3-Oxooctadecanoyl-CoA + CoA ⇌ Acetyl-CoA + Palmitoyl-CoA (n-C16:0CoA) | cytosol | - | - | -
ACCOAC: Acetyl-CoA carboxylase | Acetyl-CoA + ATP + Bicarbonate → ADP + H+ + Malonyl-CoA + Phosphate | cytosol | 6.4.1.2 | SEED_fig_6666666_289155_peg_3408 or SEED_fig_6666666_289155_peg_4010 or (SEED_fig_6666666_289155_peg_1058 and SEED_fig_6666666_289155_peg_4010) or (SEED_fig_6666666_289155_peg_1059 and SEED_fig_6666666_289155_peg_3408) or (SEED_fig_6666666_289155_peg_1059 and SEED_fig_6666666_289155_peg_4010) or (SEED_fig_6666666_289155_peg_3408 and SEED_fig_6666666_289155_peg_4010) or (SEED_fig_6666666_289155_peg_1058 and SEED_fig_6666666_289155_peg_1059 and SEED_fig_6666666_289155_peg_4010) or (SEED_fig_6666666_289155_peg_1058 and SEED_fig_6666666_289155_peg_3408 and SEED_fig_6666666_289155_peg_4010) or (SEED_fig_6666666_289155_peg_1059 and SEED_fig_6666666_289155_peg_3408 and SEED_fig_6666666_289155_peg_4010) | -
MCOATA: Malonyl-CoA-ACP transacylase | Acyl carrier protein + Malonyl-CoA ⇌ CoA + Malonyl-[acyl-carrier protein] | cytosol | 2.3.1.86 | SEED_fig_6666666_289155_peg_1074 or SEED_fig_6666666_289155_peg_268 or (SEED_fig_6666666_289155_peg_1074 and SEED_fig_6666666_289155_peg_268) or (SEED_fig_6666666_289155_peg_1921 and SEED_fig_6666666_289155_peg_268) | -
C120SN: Fatty acid biosynthesis (n-C12:0) | Acetoacetyl-ACP + 14 H+ + 4 Malonyl-[acyl-carrier protein] + 10 NADPH → 4 Acyl carrier protein + 4 CO2 + Dodecanoyl-ACP (n-C12:0ACP) + 5 H2O + 10 NADP+ | cytosol | - | (SEED_fig_6666666_289155_peg_1073 and SEED_fig_6666666_289155_peg_558) or (SEED_fig_6666666_289155_peg_558 and SEED_fig_6666666_289155_peg_559) | -
ACOATA: Acetyl-CoA ACP transacylase | Acyl carrier protein + Acetyl-CoA ⇌ Acetyl-ACP + CoA | cytosol | 2.3.1.86 | SEED_fig_6666666_289155_peg_1057 or SEED_fig_6666666_289155_peg_1073 or SEED_fig_6666666_289155_peg_1277 or SEED_fig_6666666_289155_peg_1925 or SEED_fig_6666666_289155_peg_227 or SEED_fig_6666666_289155_peg_3728 or SEED_fig_6666666_289155_peg_559 or SEED_fig_6666666_289155_peg_574 or (SEED_fig_6666666_289155_peg_1074 and SEED_fig_6666666_289155_peg_3728) or (SEED_fig_6666666_289155_peg_1921 and SEED_fig_6666666_289155_peg_563) | -
KAS14: Beta-ketoacyl-ACP synthase | Acetyl-ACP + H+ + Malonyl-[acyl-carrier protein] → Acyl carrier protein + Acetoacetyl-ACP + CO2 | cytosol | 2.3.1.86 | SEED_fig_6666666_289155_peg_1057 or SEED_fig_6666666_289155_peg_1073 or SEED_fig_6666666_289155_peg_1277 or SEED_fig_6666666_289155_peg_1925 or SEED_fig_6666666_289155_peg_559 or SEED_fig_6666666_289155_peg_571 or SEED_fig_6666666_289155_peg_574 or (SEED_fig_6666666_289155_peg_1073 and SEED_fig_6666666_289155_peg_227) | -
C140SN: Fatty acid biosynthesis (n-C14:0) | Acetoacetyl-ACP + 17 H+ + 5 Malonyl-[acyl-carrier protein] + 12 NADPH → 5 Acyl carrier protein + 5 CO2 + 6 H2O + Myristoyl-ACP (n-C14:0ACP) + 12 NADP+ | cytosol | - | (SEED_fig_6666666_289155_peg_1073 and SEED_fig_6666666_289155_peg_558) or (SEED_fig_6666666_289155_peg_558 and SEED_fig_6666666_289155_peg_559) or (SEED_fig_6666666_289155_peg_1749 and SEED_fig_6666666_289155_peg_1923 and SEED_fig_6666666_289155_peg_571) | -
C141SN: Fatty acid biosynthesis (n-C14:1) | Acetoacetyl-ACP + 16 H+ + 5 Malonyl-[acyl-carrier protein] + 11 NADPH → 5 Acyl carrier protein + 5 CO2 + 6 H2O + 11 NADP+ + Cis-tetradec-7-enoyl-[acyl-carrier protein] (n-C14:1) | cytosol | - | SEED_fig_6666666_289155_peg_558 and SEED_fig_6666666_289155_peg_559 | -
C160SN: Fatty acid biosynthesis (n-C16:0) | Acetoacetyl-ACP + 20 H+ + 6 Malonyl-[acyl-carrier protein] + 14 NADPH → 6 Acyl carrier protein + 6 CO2 + 7 H2O + 14 NADP+ + Palmitoyl-ACP (n-C16:0ACP) | cytosol | - | (SEED_fig_6666666_289155_peg_1073 and SEED_fig_6666666_289155_peg_558) or (SEED_fig_6666666_289155_peg_558 and SEED_fig_6666666_289155_peg_559) or (SEED_fig_6666666_289155_peg_1749 and SEED_fig_6666666_289155_peg_1923 and SEED_fig_6666666_289155_peg_571) | -
C161SN: Fatty acid biosynthesis (n-C16:1) | Acetoacetyl-ACP + 19 H+ + 6 Malonyl-[acyl-carrier protein] + 13 NADPH → 6 Acyl carrier protein + 6 CO2 + 7 H2O + Cis-hexadec-9-enoyl-[acyl-carrier protein] (n-C16:1) + 13 NADP+ | cytosol | - | SEED_fig_6666666_289155_peg_558 and SEED_fig_6666666_289155_peg_559 | -
C181SN: Fatty acid biosynthesis (n-C18:1) | Acetoacetyl-ACP + 22 H+ + 7 Malonyl-[acyl-carrier protein] + 15 NADPH → 7 Acyl carrier protein + 7 CO2 + 8 H2O + 15 NADP+ + Cis-octadec-11-enoyl-[acyl-carrier protein] (n-C18:1) | cytosol | - | (SEED_fig_6666666_289155_peg_1073 and SEED_fig_6666666_289155_peg_558 and SEED_fig_6666666_289155_peg_559) or (SEED_fig_6666666_289155_peg_1749 and SEED_fig_6666666_289155_peg_1923 and SEED_fig_6666666_289155_peg_571) | -
KAS16: 3-hydroxy-myristoyl-ACP synthesis | Dodecanoyl-ACP (n-C12:0ACP) + 2 H+ + Malonyl-[acyl-carrier protein] + NADPH → (R)-3-Hydroxytetradecanoyl-[acyl-carrier protein] + Acyl carrier protein + CO2 + NADP+ | cytosol | - | (SEED_fig_6666666_289155_peg_1073 and SEED_fig_6666666_289155_peg_227) or (SEED_fig_6666666_289155_peg_1073 and SEED_fig_6666666_289155_peg_558) or (SEED_fig_6666666_289155_peg_558 and SEED_fig_6666666_289155_peg_559) or (SEED_fig_6666666_289155_peg_1073 and SEED_fig_6666666_289155_peg_1714 and SEED_fig_6666666_289155_peg_227) or (SEED_fig_6666666_289155_peg_1073 and SEED_fig_6666666_289155_peg_2000 and SEED_fig_6666666_289155_peg_227) | -
KAS15: Beta-ketoacyl-ACP synthase (2) | Acetyl-CoA + H+ + Malonyl-[acyl-carrier protein] → Acetoacetyl-ACP + CO2 + CoA | cytosol | 2.3.1.180 | SEED_fig_6666666_289155_peg_1057 or SEED_fig_6666666_289155_peg_1073 or SEED_fig_6666666_289155_peg_1925 or SEED_fig_6666666_289155_peg_3728 or SEED_fig_6666666_289155_peg_563 or SEED_fig_6666666_289155_peg_574 or (SEED_fig_6666666_289155_peg_1073 and SEED_fig_6666666_289155_peg_227) | -
MACPD: Malonyl-ACP decarboxylase | H+ + Malonyl-[acyl-carrier protein] → Acetyl-ACP + CO2 | cytosol | 4.1.1.87 | SEED_fig_6666666_289155_peg_1057 or SEED_fig_6666666_289155_peg_1073 or SEED_fig_6666666_289155_peg_1925 or SEED_fig_6666666_289155_peg_559 or SEED_fig_6666666_289155_peg_574 | -
ACOAD5f: Acyl-CoA dehydrogenase (dodecanoyl-CoA) | Dodecanoyl-CoA (n-C12:0CoA) + FAD → Trans-Dodec-2-enoyl-CoA + FADH2 | cytosol | 1.3.99.3 | SEED_fig_6666666_289155_peg_3550 | -
ECOAH5: 3-hydroxyacyl-CoA dehydratase (3-hydroxydodecanoyl-CoA) | (S)-3-Hydroxydodecanoyl-CoA ⇌ Trans-Dodec-2-enoyl-CoA + H2O | cytosol | 4.2.1.74 | SEED_fig_6666666_289155_peg_1848 or SEED_fig_6666666_289155_peg_785 | -
ACOAD8f: Acyl-CoA dehydrogenase (octadecanoyl-CoA) | FAD + Stearoyl-CoA (n-C18:0CoA) ⇌ FADH2 + Trans-Octadec-2-enoyl-CoA | cytosol | - | SEED_fig_6666666_289155_peg_3550 | -
CTECOAI8: 3-cis-2-trans-enoyl-CoA isomerase | Octadecenoyl-CoA (n-C18:1CoA) ⇌ Trans-Octadec-2-enoyl-CoA | cytosol | 5.3.3.8 | SEED_fig_6666666_289155_peg_1848 or SEED_fig_6666666_289155_peg_785 | -
ECOAH8: 3-hydroxyacyl-CoA dehydratase (3-hydroxyoctadecanoyl-CoA) | (S)-3-Hydroxyoctadecanoyl-CoA ⇌ H2O + Trans-Octadec-2-enoyl-CoA | cytosol | 4.2.1.134 | SEED_fig_6666666_289155_peg_1848 or SEED_fig_6666666_289155_peg_785 | -
HACD5: 3-hydroxyacyl-CoA dehydrogenase (3-oxododecanoyl-CoA) | 3-Oxododecanoyl-CoA + H+ + NADH ⇌ (S)-3-Hydroxydodecanoyl-CoA + NAD+ | cytosol | 1.1.1.35 | SEED_fig_6666666_289155_peg_2597 or SEED_fig_6666666_289155_peg_2731 | -
HACD8: 3-hydroxyacyl-CoA dehydrogenase (3-oxooctadecanoyl-CoA), peroxisomal | 3-Oxooctadecanoyl-CoA + H+ + NADH ⇌ (S)-3-Hydroxyoctadecanoyl-CoA + NAD+ | cytosol | 1.1.1.35 | SEED_fig_6666666_289155_peg_2597 | -
CDAPPA_EC: CDP-Diacylglycerol pyrophostatase (Ecoli) | H2O + 0.02 CDPdiacylglycerol (E coli) → CMP + 2 H+ + 0.02 Phosphatidate (E.coli) | cytosol | - | - | -
DASYN_EC: CDP-Diacylglycerol synthetase (Ecoli) | CTP + H+ + 0.02 Phosphatidate (E.coli) ⇌ Diphosphate + 0.02 CDPdiacylglycerol (E coli) | cytosol | - | SEED_fig_6666666_289155_peg_3028 | -